Fatty acid oxidation in Homo sapiens (part 4 of 5)
Subsystem of GeneralModel (HelikarLab/COMO), a genome-scale metabolic model of Homo sapiens. It holds 849 reactions and 87 genes.

reaction | equation | compartment | EC | gene rule | PMID
Fatty-acid--CoA ligase | ATP + CoA + Vaccenic Acid => AMP + 11-Octadecenoyl Coenzyme A + Diphosphate | cytoplasm | 6.2.1.3 | ACSL1 | -
HMR_0197 | H2O + Myristoyl Coenzyme A => CoA + H+ + Tetradecanoic Acid | cytoplasm | 3.1.2.2 | ACOT7 or ACOT2 or BAAT or ACOT4 or ACOT1 or ACOT6 or LOC344967 | -
FACOAL140i | ATP + CoA + Tetradecanoic Acid => AMP + Diphosphate + Myristoyl Coenzyme A | cytoplasm | 6.2.1.3 | ACSL3 | -
HMR_0189 | Lauroyl Coenzyme A + H2O => CoA + Dodecanoic Acid + H+ | cytoplasm | 3.1.2.2 | ACOT7 or ACOT2 or BAAT or ACOT4 or ACOT1 or ACOT6 or LOC344967 | -
HMR 3053 | 12Z,15Z,18Z,21Z-Tetracosatetraenoyl Coenzyme A + 11 CoA + 11 H2O + 11 NAD+ + 7 Oxygen => 12 Acetyl Coenzyme A + 7 Hydrogen Peroxide + 11 H+ + 11 NADH | peroxisome | - | - | -
HMR 3054 | 11 CoA + 11 H2O + 11 NAD+ + 6 Oxygen + (9Z,12Z,15Z,18Z,21Z)-Tetracosapentaenoyl Coenzyme A => 12 Acetyl Coenzyme A + 6 Hydrogen Peroxide + 11 H+ + 11 NADH | peroxisome | 2.3.1.7 | - | -
HMR 3055 | 11 CoA + 11 H2O + 11 NAD+ + 11 Oxygen + (9Z,12Z,15Z,18Z)-Tetracosatetraenoyl Coenzyme A => 12 Acetyl Coenzyme A + 11 Hydrogen Peroxide + 3 H+ + 11 NADH | peroxisome | - | - | -
HMR 3056 | Tricosanoyl Coenzyme A + 10 CoA + 10 H2O + 10 NAD+ + 10 Oxygen => 10 Acetyl Coenzyme A + 10 Hydrogen Peroxide + 10 H+ + 10 NADH + Propanoyl Coenzyme A | peroxisome | 2.3.1.7 | - | -
Carnitine O-aceyltransferase, peroxisomal | L-Carnitine + Propanoyl Coenzyme A <=> CoA + O-Propanoylcarnitine | peroxisome | 2.3.1.7 | CRAT | -
Acyl Coenzyme A Oxidase | Hexacosanoyl Coenzyme A + Oxygen => (2E)-Hexacosenoyl Coenzyme A + Hydrogen Peroxide | peroxisome | 1.3.3.6 | ACOX3 or ACOX1 | -
Enoyl Coenzyme A Hydratase | (2E)-Hexacosenoyl Coenzyme A + H2O => 3-Hydroxyhexacosanoyl Coenzyme A | peroxisome | 4.2.1.17 | EHHADH | -
3-Hydroxyacyl Coenzyme A Dehydrogenase | 3-Hydroxyhexacosanoyl Coenzyme A + NAD+ => 3-Oxohexacosyl Coenzyme A + H+ + NADH | peroxisome | 1.1.1.35, 1.1.1.211 | EHHADH or HSD17B4 | -
Acetyl CoA acyltransferase  tetracosanoyl CoA   peroxisomal | 3-Oxohexacosyl Coenzyme A + CoA => Acetyl Coenzyme A + Tetracosanoyl Coenzyme A | peroxisome | 2.3.1.16 | ACAA1 | -
Medium-Chain Acyl Coenzyme A Dehydrogenase | Docosanoyl Coenzyme A + FAD => (2E)-Docosenoyl Coenzyme A + FADH2 | mitochondrion | 1.3.8.7, 1.3.8.8, 1.3.8.9, 1.3.99.- | ACADVL or ACADL or ACADM or ACAD9 | -
Enoyl Coenzyme A Hydratase | (2E)-Docosenoyl Coenzyme A + H2O => 3-Hydroxydocosanoyl Coenzyme A | mitochondrion | 4.2.1.17 | HADHA or ECHS1 | -
3-Hydroxyacyl Coenzyme A Dehydrogenase | 3-Hydroxydocosanoyl Coenzyme A + NAD+ => 3-Oxodocosanoyl Coenzyme A + H+ + NADH | mitochondrion | 1.1.1.35, 1.1.1.211 | HSD17B10 or HADHA or HADH | -
Acetyl Coenzyme A C-Acyltransferase | 3-Oxodocosanoyl Coenzyme A + CoA => Acetyl Coenzyme A + Arachidoyl Coenzyme A | mitochondrion | 2.3.1.16, 1.1.1.211 | HADHA or HADHB or ACAA2 | -
Medium-Chain Acyl Coenzyme A Dehydrogenase | Heneicosanoyl Coenzyme A + FAD => (2E)-Heneicosenoyl Coenzyme A + FADH2 | mitochondrion | 1.3.8.7, 1.3.8.8, 1.3.8.9, 1.3.99.- | ACADVL or ACADL or ACADM or ACAD9 | -
Enoyl Coenzyme A Hydratase | (2E)-Heneicosenoyl Coenzyme A + H2O => 3-Hydroxyheneicosanoyl Coenzyme A | mitochondrion | 4.2.1.17 | HADHA or ECHS1 | -
3-Hydroxyacyl Coenzyme A Dehydrogenase | 3-Hydroxyheneicosanoyl Coenzyme A + NAD+ => 3-Oxoheneicosanoyl Coenzyme A + H+ + NADH | mitochondrion | 1.1.1.35, 1.1.1.211 | HSD17B10 or HADHA or HADH | -
Acetyl Coenzyme A C-Acyltransferase | 3-Oxoheneicosanoyl Coenzyme A + CoA => Nonadecanoyl Coenzyme A + Acetyl Coenzyme A | mitochondrion | 2.3.1.16, 1.1.1.211 | HADHA or HADHB or ACAA2 | -
Medium-Chain Acyl Coenzyme A Dehydrogenase | Nonadecanoyl Coenzyme A + FAD => (2E)-Nonadecenoyl Coenzyme A + FADH2 | mitochondrion | 1.3.8.7, 1.3.8.8, 1.3.8.9, 1.3.99.- | ACADVL or ACADL or ACADM or ACAD9 | -
Enoyl Coenzyme A Hydratase | (2E)-Nonadecenoyl Coenzyme A + H2O => 3-Hydroxynonadecanoyl Coenzyme A | mitochondrion | 4.2.1.17 | HADHA or ECHS1 | -
3-Hydroxyacyl Coenzyme A Dehydrogenase | 3-Hydroxynonadecanoyl Coenzyme A + NAD+ => 3-Oxononadecanoyl Coenzyme A + H+ + NADH | mitochondrion | 1.1.1.35, 1.1.1.211 | HSD17B10 or HADHA or HADH | -
Acetyl Coenzyme A C-Acyltransferase | 3-Oxononadecanoyl Coenzyme A + CoA => Acetyl Coenzyme A + Heptadecanoyl Coenzyme A | mitochondrion | 2.3.1.16, 1.1.1.211 | HADHA or HADHB or ACAA2 | -
Beta oxidation of long chain fatty acid (odd chain) | 7 CoA + 7 FAD + 7 H2O + Heptadecanoyl Coenzyme A + 7 NAD+ => 7 Acetyl Coenzyme A + 7 FADH2 + 7 H+ + 7 NADH + Propanoyl Coenzyme A | mitochondrion | 1.3.99.3 | ACADM | -
FAOXC17C15m | CoA + FAD + H2O + Heptadecanoyl Coenzyme A + NAD+ => Acetyl Coenzyme A + FADH2 + H+ + NADH + Pentadecanoyl Coenzyme A | mitochondrion | - | (ACADVL) and (HADHA) and (HADHB) | -
Beta oxidation of long chain fatty acid (odd chain) | 6 CoA + 6 FAD + 6 H2O + 6 NAD+ + Pentadecanoyl Coenzyme A => 6 Acetyl Coenzyme A + 6 FADH2 + 6 H+ + 6 NADH + Propanoyl Coenzyme A | mitochondrion | 1.3.99.3 | ACADS or ACADM | -
Fatty Acid Beta Oxidation (C15->C13), Mitochondrial | CoA + FAD + H2O + NAD+ + Pentadecanoyl Coenzyme A => Acetyl Coenzyme A + FADH2 + H+ + NADH + Tridecanoyl Coenzyme A | mitochondrion | - | (ACADVL) and (HADHA) and (HADHB) | -
Fatty Acid Beta Oxidation (C13->C11), Mitochondrial | CoA + FAD + H2O + NAD+ + Tridecanoyl Coenzyme A => Acetyl Coenzyme A + FADH2 + H+ + NADH + Undecanoyl Coenzyme A | mitochondrion | - | (ACADVL) and (HADHA) and (HADHB) | -
Fatty Acid Beta Oxidation (C11->C9), Mitochondrial | CoA + FAD + H2O + NAD+ + Undecanoyl Coenzyme A => Acetyl Coenzyme A + FADH2 + H+ + NADH + Nonanoyl Coenzyme A | mitochondrion | - | (ACADM) and (ECHS1) and (HADH) and (ACAA2) | -
Fatty Acid Beta Oxidation (C9->C7), Mitochondrial | CoA + FAD + H2O + NAD+ + Nonanoyl Coenzyme A => Acetyl Coenzyme A + FADH2 + H+ + Heptanoyl Coenzyme A + NADH | mitochondrion | - | (ACADM) and (ECHS1) and (HADH) and (ACAA2) | -
Fatty Acid Beta Oxidation (C7->C5), Mitochondrial | CoA + FAD + H2O + Heptanoyl Coenzyme A + NAD+ => Acetyl Coenzyme A + FADH2 + H+ + NADH + Pentanoyl Coenzyme A | mitochondrion | - | (ACADM) and (ECHS1) and (HADH) and (ACAA2) | -
Fatty Acid Beta Oxidation (C5->C3), Mitochondrial | CoA + FAD + H2O + NAD+ + Pentanoyl Coenzyme A => Acetyl Coenzyme A + FADH2 + H+ + NADH + Propanoyl Coenzyme A | mitochondrion | - | (ACADS) and (ECHS1) and (HADH) and (ACAA2) | -
Medium-Chain Acyl Coenzyme A Dehydrogenase | FAD + Pentadecanoyl Coenzyme A => (2E)-Pentadecenoyl Coenzyme A + FADH2 | mitochondrion | 1.3.8.7, 1.3.8.8, 1.3.8.9, 1.3.99.- | ACADVL or ACADL or ACADM or ACAD9 | -
Enoyl Coenzyme A Hydratase | (2E)-Pentadecenoyl Coenzyme A + H2O => 3-Hydroxypentadecanoyl Coenzyme A | mitochondrion | 4.2.1.17 | HADHA or ECHS1 | -
3-Hydroxyacyl Coenzyme A Dehydrogenase | 3-Hydroxypentadecanoyl Coenzyme A + NAD+ => 3-Oxopentadecanoyl Coenzyme A + H+ + NADH | mitochondrion | 1.1.1.35, 1.1.1.211 | HSD17B10 or HADHA or HADH | -
Acetyl Coenzyme A C-Acyltransferase | 3-Oxopentadecanoyl Coenzyme A + CoA => Tridecanoyl Coenzyme A + Acetyl Coenzyme A | mitochondrion | 2.3.1.16, 1.1.1.211 | HADHA or HADHB or ACAA2 | -
Medium-Chain Acyl Coenzyme A Dehydrogenase | Tridecanoyl Coenzyme A + FAD => (2E)-Tridecenoyl Coenzyme A + FADH2 | mitochondrion | 1.3.8.7, 1.3.8.8, 1.3.8.9, 1.3.99.- | ACADVL or ACADL or ACADM or ACAD9 | -
Enoyl Coenzyme A Hydratase | (2E)-Tridecenoyl Coenzyme A + H2O => 3-Hydroxytridecanoyl Coenzyme A | mitochondrion | 4.2.1.17 | HADHA or ECHS1 | -
3-Hydroxyacyl Coenzyme A Dehydrogenase | 3-Hydroxytridecanoyl Coenzyme A + NAD+ => 3-Oxotridecanoyl Coenzyme A + H+ + NADH | mitochondrion | 1.1.1.35, 1.1.1.211 | HSD17B10 or HADHA or HADH | -
Acetyl Coenzyme A C-Acyltransferase | 3-Oxotridecanoyl Coenzyme A + CoA => Undecanoyl Coenzyme A + Acetyl Coenzyme A | mitochondrion | 2.3.1.16, 1.1.1.211 | HADHA or HADHB or ACAA2 | -
Medium-Chain Acyl Coenzyme A Dehydrogenase | Undecanoyl Coenzyme A + FAD => (2E)-Undecenoyl Coenzyme A + FADH2 | mitochondrion | 1.3.8.7, 1.3.99.- | ACADM or ACAD9 | -
Enoyl Coenzyme A Hydratase | (2E)-Undecenoyl Coenzyme A + H2O => 3-Hydroxyundecanoyl Coenzyme A | mitochondrion | 4.2.1.17 | HADHA or ECHS1 | -
3-Hydroxyacyl Coenzyme A Dehydrogenase | 3-Hydroxyundecanoyl Coenzyme A + NAD+ => 3-Oxoundecanoyl Coenzyme A + H+ + NADH | mitochondrion | 1.1.1.35, 1.1.1.211 | HSD17B10 or HADHA or HADH | -
Acetyl Coenzyme A C-Acyltransferase | 3-Oxoundecanoyl Coenzyme A + CoA => Nonanoyl Coenzyme A + Acetyl Coenzyme A | mitochondrion | 2.3.1.16, 1.1.1.211 | HADHA or HADHB or ACAA2 | -
Medium-Chain Acyl Coenzyme A Dehydrogenase | Nonanoyl Coenzyme A + FAD => (2E)-Nonenoyl Coenzyme A + FADH2 | mitochondrion | 1.3.8.7, 1.3.99.- | ACADM or ACAD9 | -
Enoyl Coenzyme A Hydratase | (2E)-Nonenoyl Coenzyme A + H2O => 3-Hydroxynonanoyl Coenzyme A | mitochondrion | 4.2.1.17 | HADHA or ECHS1 | -
3-Hydroxyacyl Coenzyme A Dehydrogenase | 3-Hydroxynonanoyl Coenzyme A + NAD+ => 3-Oxononanoyl Coenzyme A + H+ + NADH | mitochondrion | 1.1.1.35, 1.1.1.211 | HSD17B10 or HADHA or HADH | -
Acetyl Coenzyme A C-Acyltransferase | 3-Oxononanoyl Coenzyme A + CoA => Heptanoyl Coenzyme A + Acetyl Coenzyme A | mitochondrion | 2.3.1.16, 1.1.1.211 | HADHA or HADHB or ACAA2 | -
Medium-Chain Acyl Coenzyme A Dehydrogenase | Heptanoyl Coenzyme A + FAD => (2E)-Heptenoyl Coenzyme A + FADH2 | mitochondrion | 1.3.8.7, 1.3.99.- | ACADM or ACAD9 | -
Enoyl Coenzyme A Hydratase | (2E)-Heptenoyl Coenzyme A + H2O => 3-Hydroxyheptanoyl Coenzyme A | mitochondrion | 4.2.1.17 | HADHA or ECHS1 | -
3-Hydroxyacyl Coenzyme A Dehydrogenase | 3-Hydroxyheptanoyl Coenzyme A + NAD+ => 3-Oxoheptanoyl Coenzyme A + H+ + NADH | mitochondrion | 1.1.1.35, 1.1.1.211 | HSD17B10 or HADHA or HADH | -
Acetyl Coenzyme A C-Acyltransferase | 3-Oxoheptanoyl Coenzyme A + CoA => Pentanoyl Coenzyme A + Acetyl Coenzyme A | mitochondrion | 2.3.1.16, 1.1.1.211 | HADHA or HADHB or ACAA2 | -
2-Methyl-Branched-Chain-Enoyl Coenzyme A Reductase | Pentanoyl Coenzyme A + FAD => (2E)-Pentenoyl Coenzyme A + FADH2 | mitochondrion | 1.3.8.5 | ACADSB | -
Enoyl Coenzyme A Hydratase | (2E)-Pentenoyl Coenzyme A + H2O => 3-Hydroxypentanoyl Coenzyme A | mitochondrion | 4.2.1.17 | HADHA or ECHS1 | -
3-Hydroxyacyl Coenzyme A Dehydrogenase | 3-Hydroxypentanoyl Coenzyme A + NAD+ => 3-Oxopentanoyl Coenzyme A + H+ + NADH | mitochondrion | 1.1.1.35, 1.1.1.211 | HSD17B10 or HADHA or HADH | -
Acetyl Coenzyme A C-Acyltransferase | 3-Oxopentanoyl Coenzyme A + CoA => Acetyl Coenzyme A + Propanoyl Coenzyme A | mitochondrion | 2.3.1.16, 1.1.1.211 | HADHA or HADHB or ACAA2 | -
Medium-Chain Acyl Coenzyme A Dehydrogenase | FAD + Heptadecanoyl Coenzyme A => (2E)-Heptadecenoyl Coenzyme A + FADH2 | mitochondrion | 1.3.8.7, 1.3.8.8, 1.3.8.9, 1.3.99.- | ACADVL or ACADL or ACADM or ACAD9 | -
Enoyl Coenzyme A Hydratase | (2E)-Heptadecenoyl Coenzyme A + H2O => 3-Hydroxyheptadecanoyl Coenzyme A | mitochondrion | 4.2.1.17 | HADHA or ECHS1 | -
3-Hydroxyacyl Coenzyme A Dehydrogenase | 3-Hydroxyheptadecanoyl Coenzyme A + NAD+ => 3-Oxoheptadecanoyl Coenzyme A + H+ + NADH | mitochondrion | 1.1.1.35, 1.1.1.211 | HSD17B10 or HADHA or HADH | -
Acetyl Coenzyme A C-Acyltransferase | 3-Oxoheptadecanoyl Coenzyme A + CoA => Acetyl Coenzyme A + Pentadecanoyl Coenzyme A | mitochondrion | 2.3.1.16, 1.1.1.211 | HADHA or HADHB or ACAA2 | -
Dehydrogenation of Heptadecanoyl Coa | FAD + Heptadecanoyl Coenzyme A => FADH2 + Trans-Delta-2-Heptadecanoyl Coenzyme A | mitochondrion | 1.3.8.8 | ACADL | -
Hydrolysis of Heptadecenoyl Coa | H2O + Trans-Delta-2-Heptadecanoyl Coenzyme A => CoA + H+ + Trans-Delta-2-Heptadecanoic Acid | mitochondrion | 3.1.2.2 | ACOT2 or ACOT7 or ACOT8 or ACOT13 | -
Medium-Chain Acyl Coenzyme A Dehydrogenase | Docosenoyl Coenzyme A + FAD => Trans,Cis-2,13-Docosadienoyl Coenzyme A + FADH2 | mitochondrion | 1.3.8.7, 1.3.8.8, 1.3.8.9, 1.3.99.- | ACADVL or ACADL or ACADM or ACAD9 | -
Enoyl Coenzyme A Hydratase | Trans,Cis-2,13-Docosadienoyl Coenzyme A + H2O => 3(S)-Hydroxy-13Cis-Docosenoyl Coenzyme A | mitochondrion | 4.2.1.17 | HADHA or ECHS1 | -
3-Hydroxyacyl Coenzyme A Dehydrogenase | 3(S)-Hydroxy-13Cis-Docosenoyl Coenzyme A + NAD+ => 3-Oxo-13Cis-Docosenoyl Coenzyme A + H+ + NADH | mitochondrion | 1.1.1.35, 1.1.1.211 | HSD17B10 or HADHA or HADH | -
Acetyl Coenzyme A C-Acyltransferase | 3-Oxo-13Cis-Docosenoyl Coenzyme A + CoA => 11Z-Eicosenoyl Coenzyme A + Acetyl Coenzyme A | mitochondrion | 2.3.1.16, 1.1.1.211 | HADHA or HADHB or ACAA2 | -
Medium-Chain Acyl Coenzyme A Dehydrogenase | 11Z-Eicosenoyl Coenzyme A + FAD => Trans,Cis-2,11-Eicosadienoyl Coenzyme A + FADH2 | mitochondrion | 1.3.8.7, 1.3.8.8, 1.3.8.9, 1.3.99.- | ACADVL or ACADL or ACADM or ACAD9 | -
Enoyl Coenzyme A Hydratase | Trans,Cis-2,11-Eicosadienoyl Coenzyme A + H2O => 3(S)-Hydroxy-11-Cis-Eicosenoyl Coenzyme A | mitochondrion | 4.2.1.17 | HADHA or ECHS1 | -
3-Hydroxyacyl Coenzyme A Dehydrogenase | 3(S)-Hydroxy-11-Cis-Eicosenoyl Coenzyme A + NAD+ => 3-Oxo-11-Cis-Eicosenoyl Coenzyme A + H+ + NADH | mitochondrion | 1.1.1.35, 1.1.1.211 | HSD17B10 or HADHA or HADH | -
Acetyl Coenzyme A C-Acyltransferase | 3-Oxo-11-Cis-Eicosenoyl Coenzyme A + CoA => Acetyl Coenzyme A + Octadecenoyl Coenzyme A (N-C18:1 Coenzyme A) | mitochondrion | 2.3.1.16, 1.1.1.211 | HADHA or HADHB or ACAA2 | -
Medium-Chain Acyl Coenzyme A Dehydrogenase | 13Z-Eicosenoyl Coenzyme A + FAD => Trans,Cis-2,13-Eicosadienoyl Coenzyme A + FADH2 | mitochondrion | 1.3.8.7, 1.3.8.8, 1.3.8.9, 1.3.99.- | ACADVL or ACADL or ACADM or ACAD9 | -
Enoyl Coenzyme A Hydratase | Trans,Cis-2,13-Eicosadienoyl Coenzyme A + H2O => 3(S)-Hydroxy-13-Cis-Eicosenoyl Coenzyme A | mitochondrion | 4.2.1.17 | HADHA or ECHS1 | -
3-Hydroxyacyl Coenzyme A Dehydrogenase | 3(S)-Hydroxy-13-Cis-Eicosenoyl Coenzyme A + NAD+ => 3-Oxo-13-Cis-Eicosenoyl Coenzyme A + H+ + NADH | mitochondrion | 1.1.1.35, 1.1.1.211 | HSD17B10 or HADHA or HADH | -
Acetyl Coenzyme A C-Acyltransferase | 3-Oxo-13-Cis-Eicosenoyl Coenzyme A + CoA => Acetyl Coenzyme A + 11Z-Octadecenoyl Coenzyme A | mitochondrion | 2.3.1.16, 1.1.1.211 | HADHA or HADHB or ACAA2 | -
Medium-Chain Acyl Coenzyme A Dehydrogenase | FAD + 11Z-Octadecenoyl Coenzyme A => Trans,Cis-Octadeca-2,11-Dienoyl Coenzyme A + FADH2 | mitochondrion | 1.3.8.7, 1.3.8.8, 1.3.8.9, 1.3.99.- | ACADVL or ACADL or ACADM or ACAD9 | -
Enoyl Coenzyme A Hydratase | Trans,Cis-Octadeca-2,11-Dienoyl Coenzyme A + H2O => (S)-3-Hydroxy-11-Cis-Octadecenoyl Coenzyme A | mitochondrion | 4.2.1.17 | HADHA or ECHS1 | -
3-Hydroxyacyl Coenzyme A Dehydrogenase | (S)-3-Hydroxy-11-Cis-Octadecenoyl Coenzyme A + NAD+ => 3-Oxo-11-Cis-Octadecenoyl Coenzyme A + H+ + NADH | mitochondrion | 1.1.1.35, 1.1.1.211 | HSD17B10 or HADHA or HADH | -
Acetyl Coenzyme A C-Acyltransferase | 3-Oxo-11-Cis-Octadecenoyl Coenzyme A + CoA => Acetyl Coenzyme A + Palmitoleyl Coenzyme A | mitochondrion | 2.3.1.16, 1.1.1.211 | HADHA or HADHB or ACAA2 | -
Acyl Coenzyme A Oxidase | 17Z-Hexacosenoyl Coenzyme A + Oxygen => Trans,Cis-2,17-Hexacosadienoyl Coenzyme A + Hydrogen Peroxide | peroxisome | 1.3.3.6 | ACOX3 or ACOX1 | -
Enoyl Coenzyme A Hydratase | Trans,Cis-2,17-Hexacosadienoyl Coenzyme A + H2O => 3(S)-Hydroxy-Hexacosenoyl Coenzyme A | peroxisome | 4.2.1.17 | EHHADH | -
3-Hydroxyacyl Coenzyme A Dehydrogenase | 3(S)-Hydroxy-Hexacosenoyl Coenzyme A + NAD+ => 3-Oxo-Hexacosenoyl Coenzyme A + H+ + NADH | peroxisome | 1.1.1.35, 1.1.1.211 | EHHADH or HSD17B4 | -
Acetyl Coenzyme A C-Acyltransferase | 3-Oxo-Hexacosenoyl Coenzyme A + CoA => Acetyl Coenzyme A + Cis-15-Tetracosenoyl Coenzyme A | peroxisome | 2.3.1.16 | ACAA1 or MYO5B | -
Beta oxidation of long chain fatty acid | 3 CoA + 3 H2O + 3 NAD+ + Cis-15-Tetracosenoyl Coenzyme A + 3 Oxygen => 3 Acetyl Coenzyme A + 3 Hydrogen Peroxide + 3 H+ + 3 NADH + Octadecenoyl Coenzyme A (N-C18:1 Coenzyme A) | peroxisome | 4.2.1.74 | ((HSD17B4) and (ACAA1) and (ACOX1)) or ((ACOX1) and (ACAA1) and (EHHADH)) | -
Acyl Coenzyme A Oxidase | Oxygen + Octadecenoyl Coenzyme A (N-C18:1 Coenzyme A) => Trans,Cis-Octadeca-2,9-Dienoyl Coenzyme A + Hydrogen Peroxide | peroxisome | 1.3.3.6 | ACOX3 or ACOX1 | -
Enoyl Coenzyme A Hydratase | Trans,Cis-Octadeca-2,9-Dienoyl Coenzyme A + H2O => (S)-3-Hydroxyoleyleoyl Coenzyme A | peroxisome | 4.2.1.17 | EHHADH | -
3-Hydroxyacyl Coenzyme A Dehydrogenase | (S)-3-Hydroxyoleyleoyl Coenzyme A + NAD+ => 3-Oxooleoyl Coenzyme A + H+ + NADH | peroxisome | 1.1.1.35, 1.1.1.211 | EHHADH or HSD17B4 | -
Acetyl Coenzyme A C-Acyltransferase | 3-Oxooleoyl Coenzyme A + CoA => 7Z-Hexadecenoyl Coenzyme A + Acetyl Coenzyme A | peroxisome | 2.3.1.16 | ACAA1 or MYO5B | -
Acyl Coenzyme A Oxidase | 7Z-Hexadecenoyl Coenzyme A + Oxygen => Trans,Cis-Hexadeca-2,7-Dienoyl Coenzyme A + Hydrogen Peroxide | peroxisome | 1.3.3.6 | ACOX3 or ACOX1 | -
Enoyl Coenzyme A Hydratase | Trans,Cis-Hexadeca-2,7-Dienoyl Coenzyme A + H2O => (S)-3-Hydroxy-7-Hexadecenoyl Coenzyme A | peroxisome | 4.2.1.17 | EHHADH | -
3-Hydroxyacyl Coenzyme A Dehydrogenase | (S)-3-Hydroxy-7-Hexadecenoyl Coenzyme A + NAD+ => 3-Oxo-7-Hexadecenoyl Coenzyme A + H+ + NADH | peroxisome | 1.1.1.35, 1.1.1.211 | EHHADH or HSD17B4 | -
Acetyl Coenzyme A C-Acyltransferase | 3-Oxo-7-Hexadecenoyl Coenzyme A + CoA => 5Z-Tetradecenoyl Coenzyme A + Acetyl Coenzyme A | peroxisome | 2.3.1.16 | ACAA1 or MYO5B | -
Acyl Coenzyme A Oxidase | 5Z-Tetradecenoyl Coenzyme A + Oxygen => Trans,Cis-Myristo-2,5-Dienoyl Coenzyme A + Hydrogen Peroxide | peroxisome | 1.3.3.6 | ACOX3 or ACOX1 | -
Enoyl Coenzyme A Hydratase | Trans,Cis-Myristo-2,5-Dienoyl Coenzyme A + H2O => Cis-(3S)-Hydroxytetradec-5-Enoyl Coenzyme A | peroxisome | 4.2.1.17 | EHHADH | -
3-Hydroxyacyl Coenzyme A Dehydrogenase | Cis-(3S)-Hydroxytetradec-5-Enoyl Coenzyme A + NAD+ => 3-Oxomyrist-5-Enoyl Coenzyme A + H+ + NADH | peroxisome | 1.1.1.35, 1.1.1.211 | EHHADH or HSD17B4 | -
Acetyl Coenzyme A C-Acyltransferase | 3-Oxomyrist-5-Enoyl Coenzyme A + CoA => Acetyl Coenzyme A + Cis-Dodec-3-Enoyl Coenzyme A | peroxisome | 2.3.1.16 | ACAA1 or MYO5B | -
Isomerization (C12:1), Peroxisomal | Cis-Dodec-3-Enoyl Coenzyme A => Trans-Dodec-2-Enoyl Coenzyme A | peroxisome | - | EHHADH or ECI2 | -
Fatty Acid Beta Oxidation (C24:1->C22:1), Peroxisomal | CoA + H2O + NAD+ + Cis-15-Tetracosenoyl Coenzyme A + Oxygen => Acetyl Coenzyme A + 13-Docosenoyl Coenzyme A + Hydrogen Peroxide + H+ + NADH | peroxisome | - | (ACOX1) and (EHHADH) and (HSD17B4) and (ACAA1) | -
Fatty Acid Beta Oxidation (C22:1->C20:1), Peroxisomal | CoA + 13-Docosenoyl Coenzyme A + H2O + NAD+ + Oxygen => Acetyl Coenzyme A + 11-Eicosenoyl Coenzyme A + Hydrogen Peroxide + H+ + NADH | peroxisome | - | (ACOX1) and (EHHADH) and (HSD17B4) and (ACAA1) | -
Fatty Acid Beta Xoidation (C20:1->C18:1), Peroxisomal | CoA + 11-Eicosenoyl Coenzyme A + H2O + NAD+ + Oxygen => Acetyl Coenzyme A + Hydrogen Peroxide + H+ + NADH + 9-Octadecenoyl Coenzyme A | peroxisome | - | (ACOX1) and (EHHADH) and (HSD17B4) and (ACAA1) | -
Fatty Acid Beta Xoidation (C18:1->C16:1), Peroxisomal | CoA + H2O + NAD+ + Oxygen + 9-Octadecenoyl Coenzyme A => Acetyl Coenzyme A + Hydrogen Peroxide + H+ + 7-Hexadecenoyl Coenzyme A + NADH | peroxisome | - | (ACOX1) and (EHHADH) and (HSD17B4) and (ACAA1) | -
Fatty Acid Beta Xoidation (C16:1->C14:1), Peroxisomal | CoA + H2O + 7-Hexadecenoyl Coenzyme A + NAD+ + Oxygen => Acetyl Coenzyme A + Hydrogen Peroxide + H+ + NADH + 5-Tetradecenoyl Coenzyme A | peroxisome | - | (ACOX1) and (EHHADH) and (HSD17B4) and (ACAA1) | -
Fatty Acid Beta Xoidation (C14:1->C12:1), Peroxisomal | CoA + H2O + NAD+ + Oxygen + 5-Tetradecenoyl Coenzyme A => Acetyl Coenzyme A + Cis-Dodec-3-Enoyl Coenzyme A + Hydrogen Peroxide + H+ + NADH | peroxisome | - | (ACOX1) and (EHHADH) and (HSD17B4) and (ACAA1) | -
Acyl Coenzyme A Oxidase | Cis-15-Tetracosenoyl Coenzyme A + Oxygen => Trans,Cis-2,15-Tetracosadienoyl Coenzyme A + Hydrogen Peroxide | peroxisome | 1.3.3.6 | ACOX3 or ACOX1 | -
Enoyl Coenzyme A Hydratase | Trans,Cis-2,15-Tetracosadienoyl Coenzyme A + H2O => 3(S)-Hydroxy-Cis-15-Tetracosaenoyl Coenzyme A | peroxisome | 4.2.1.17 | EHHADH | -
3-Hydroxyacyl Coenzyme A Dehydrogenase | 3(S)-Hydroxy-Cis-15-Tetracosaenoyl Coenzyme A + NAD+ => 3-Oxo-Cis-15-Tetracosaenoyl Coenzyme A + H+ + NADH | peroxisome | 1.1.1.35, 1.1.1.211 | EHHADH or HSD17B4 | -
Acetyl Coenzyme A C-Acyltransferase | 3-Oxo-Cis-15-Tetracosaenoyl Coenzyme A + CoA => Docosenoyl Coenzyme A + Acetyl Coenzyme A | peroxisome | 2.3.1.16 | ACAA1 or MYO5B | -
Acyl Coenzyme A Oxidase | Docosenoyl Coenzyme A + Oxygen => Trans,Cis-2,13-Docosadienoyl Coenzyme A + Hydrogen Peroxide | peroxisome | 1.3.3.6 | ACOX3 or ACOX1 | -
Enoyl Coenzyme A Hydratase | Trans,Cis-2,13-Docosadienoyl Coenzyme A + H2O => 3(S)-Hydroxy-13Cis-Docosenoyl Coenzyme A | peroxisome | 4.2.1.17 | EHHADH | -
3-Hydroxyacyl Coenzyme A Dehydrogenase | 3(S)-Hydroxy-13Cis-Docosenoyl Coenzyme A + NAD+ => 3-Oxo-13Cis-Docosenoyl Coenzyme A + H+ + NADH | peroxisome | 1.1.1.35, 1.1.1.211 | EHHADH or HSD17B4 | -
Acetyl Coenzyme A C-Acyltransferase | 3-Oxo-13Cis-Docosenoyl Coenzyme A + CoA => 11Z-Eicosenoyl Coenzyme A + Acetyl Coenzyme A | peroxisome | 2.3.1.16 | ACAA1 or MYO5B | -
Acyl Coenzyme A Oxidase | 11Z-Eicosenoyl Coenzyme A + Oxygen => Trans,Cis-2,11-Eicosadienoyl Coenzyme A + Hydrogen Peroxide | peroxisome | 1.3.3.6 | ACOX3 or ACOX1 | -
Enoyl Coenzyme A Hydratase | Trans,Cis-2,11-Eicosadienoyl Coenzyme A + H2O => 3(S)-Hydroxy-11-Cis-Eicosenoyl Coenzyme A | peroxisome | 4.2.1.17 | EHHADH | -
3-Hydroxyacyl Coenzyme A Dehydrogenase | 3(S)-Hydroxy-11-Cis-Eicosenoyl Coenzyme A + NAD+ => 3-Oxo-11-Cis-Eicosenoyl Coenzyme A + H+ + NADH | peroxisome | 1.1.1.35, 1.1.1.211 | EHHADH or HSD17B4 | -
Acetyl Coenzyme A C-Acyltransferase | 3-Oxo-11-Cis-Eicosenoyl Coenzyme A + CoA => Acetyl Coenzyme A + Octadecenoyl Coenzyme A (N-C18:1 Coenzyme A) | peroxisome | 2.3.1.16 | ACAA1 or MYO5B | -
HMR 3396 | 10Z-Heptadecenoyl Coenzyme A + 7 CoA + 6 FAD + 7 H2O + 7 NAD+ => 7 Acetyl Coenzyme A + 6 FADH2 + 7 H+ + 7 NADH + Propanoyl Coenzyme A | mitochondrion | 1.1.1.35, 1.1.1.211 | - | -
HMR 3397 | 9Z-Heptadecenoyl Coenzyme A + 7 CoA + 6 FAD + 7 H2O + 7 NAD+ => 7 Acetyl Coenzyme A + 6 FADH2 + 7 H+ + 7 NADH + Propanoyl Coenzyme A | mitochondrion | 2.3.1.16 | - | -
Enoyl Coenzyme A Hydratase | 9E-Tetradecenoyl Coenzyme A + 6 CoA + 5 FAD + 6 H2O + 6 NAD+ => 7 Acetyl Coenzyme A + 5 FADH2 + 6 H+ + 6 NADH | mitochondrion | 4.2.1.17, 1.1.1.35, 1.1.1.211, 1.3.8.7, 1.3.8.8, 1.3.8.9, 2.3.1.16 | ACAA1 or HSD17B10 or ACADVL or HADHA or ACADL or ACADM or ECHS1 or HADHB or HADH or ACAA2 or ACAD9 | -
Enoyl Coenzyme A Hydratase | 13Z-Octadecenoyl Coenzyme A + 8 CoA + 7 FAD + 8 H2O + 8 NAD+ => 9 Acetyl Coenzyme A + 7 FADH2 + 8 H+ + 8 NADH | mitochondrion | 4.2.1.17, 1.1.1.35, 1.1.1.211, 1.3.8.7, 1.3.8.8, 1.3.8.9, 2.3.1.16 | ACAA1 or HSD17B10 or ACADVL or HADHA or ACADL or ACADM or ECHS1 or HADHB or HADH or ACAA2 or ACAD9 | -
Enoyl Coenzyme A Hydratase | 9E-Octadecenoic Acid + 8 CoA + 7 FAD + 8 H2O + 8 NAD+ => 9 Acetyl Coenzyme A + 7 FADH2 + 8 H+ + 8 NADH | mitochondrion | 4.2.1.17, 1.1.1.35, 1.1.1.211, 1.3.8.7, 1.3.8.8, 1.3.8.9, 2.3.1.16 | ACAA1 or HSD17B10 or ACADVL or HADHA or ACADL or ACADM or ECHS1 or HADHB or HADH or ACAA2 or ACAD9 | -
Enoyl Coenzyme A Hydratase | 7Z-Octadecenoyl Coenzyme A + 8 CoA + 7 FAD + 8 H2O + 8 NAD+ => 9 Acetyl Coenzyme A + 7 FADH2 + 8 H+ + 8 NADH | mitochondrion | 4.2.1.17, 1.1.1.35, 1.1.1.211, 1.3.8.7, 1.3.8.8, 1.3.8.9, 2.3.1.16 | ACAA1 or HSD17B10 or ACADVL or HADHA or ACADL or ACADM or ECHS1 or HADHB or HADH or ACAA2 or ACAD9 | -
Enoyl Coenzyme A Hydratase | 9Z-Eicosenoyl Coenzyme A + 9 CoA + 8 FAD + 9 H2O + 9 NAD+ => 10 Acetyl Coenzyme A + 8 FADH2 + 9 H+ + 9 NADH | mitochondrion | 4.2.1.17, 1.1.1.35, 1.1.1.211, 1.3.8.7, 1.3.8.8, 1.3.8.9, 2.3.1.16 | ACAA1 or HSD17B10 or ACADVL or HADHA or ACADL or ACADM or ECHS1 or HADHB or HADH or ACAA2 or ACAD9 | -
Enoyl Coenzyme A Hydratase | 8Z,11Z-Eicosadienoyl Coenzyme A + 9 CoA + 7 FAD + 9 H2O + 9 NAD+ => 10 Acetyl Coenzyme A + 7 FADH2 + 9 H+ + 9 NADH | mitochondrion | 4.2.1.17, 1.1.1.35, 1.1.1.211, 1.3.8.7, 1.3.8.8, 1.3.8.9, 2.3.1.16 | ACAA1 or HSD17B10 or ACADVL or HADHA or ACADL or ACADM or ECHS1 or HADHB or HADH or ACAA2 or ACAD9 | -
Enoyl Coenzyme A Hydratase | 5Z,8Z,11Z-Eicosatrienoyl Coenzyme A + 9 CoA + 6 FAD + 9 H2O + 9 NAD+ => 10 Acetyl Coenzyme A + 6 FADH2 + 9 H+ + 9 NADH | mitochondrion | 4.2.1.17, 1.1.1.35, 1.1.1.211, 1.3.8.7, 1.3.8.8, 1.3.8.9, 2.3.1.16 | ACAA1 or HSD17B10 or ACADVL or HADHA or ACADL or ACADM or ECHS1 or HADHB or HADH or ACAA2 or ACAD9 | -
Enoyl Coenzyme A Hydratase | 11Z-Docosenoyl Coenzyme A + 10 CoA + 9 FAD + 10 H2O + 10 NAD+ => 11 Acetyl Coenzyme A + 9 FADH2 + 10 H+ + 10 NADH | mitochondrion | 4.2.1.17, 1.1.1.35, 1.1.1.211, 1.3.8.7, 1.3.8.8, 1.3.8.9, 2.3.1.16 | ACAA1 or HSD17B10 or ACADVL or HADHA or ACADL or ACADM or ECHS1 or HADHB or HADH or ACAA2 or ACAD9 | -
Enoyl Coenzyme A Hydratase | (11Z,14Z)-Icosadienoyl Coenzyme A + 9 CoA + 7 FAD + 9 H2O + 9 NAD+ => 10 Acetyl Coenzyme A + 7 FADH2 + 9 H+ + 9 NADH | mitochondrion | 4.2.1.17, 1.1.1.35, 1.1.1.211, 1.3.8.7, 1.3.8.8, 1.3.8.9, 2.3.1.16 | ACAA1 or HSD17B10 or ACADVL or HADHA or ACADL or ACADM or ECHS1 or HADHB or HADH or ACAA2 or ACAD9 | -
Enoyl Coenzyme A Hydratase | 13Z,16Z-Docosadienoyl Coenzyme A + 10 CoA + 8 FAD + 10 H2O + 10 NAD+ => 11 Acetyl Coenzyme A + 8 FADH2 + 10 H+ + 10 NADH | mitochondrion | 4.2.1.17, 1.1.1.35, 1.1.1.211, 1.3.8.7, 1.3.8.8, 1.3.8.9, 2.3.1.16 | ACAA1 or HSD17B10 or ACADVL or HADHA or ACADL or ACADM or ECHS1 or HADHB or HADH or ACAA2 or ACAD9 | -
Enoyl Coenzyme A Hydratase | 10Z,13Z,16Z-Docosatrienoyl Coenzyme A + 10 CoA + 7 FAD + 10 H2O + 10 NAD+ => 11 Acetyl Coenzyme A + 7 FADH2 + 10 H+ + 10 NADH | mitochondrion | 4.2.1.17, 1.1.1.35, 1.1.1.211, 1.3.8.7, 1.3.8.8, 1.3.8.9, 2.3.1.16 | ACAA1 or HSD17B10 or ACADVL or HADHA or ACADL or ACADM or ECHS1 or HADHB or HADH or ACAA2 or ACAD9 | -
Enoyl Coenzyme A Hydratase | 11Z,14Z,17Z-Eicosatrienoyl Coenzyme A + 9 CoA + 6 FAD + 9 H2O + 9 NAD+ => 10 Acetyl Coenzyme A + 6 FADH2 + 9 H+ + 9 NADH | mitochondrion | 4.2.1.17, 1.1.1.35, 1.1.1.211, 1.3.8.7, 1.3.8.8, 1.3.8.9, 2.3.1.16 | ACAA1 or HSD17B10 or ACADVL or HADHA or ACADL or ACADM or ECHS1 or HADHB or HADH or ACAA2 or ACAD9 | -
Enoyl Coenzyme A Hydratase | 13Z,16Z,19Z-Docosatrienoyl Coenzyme A + 10 CoA + 7 FAD + 10 H2O + 10 NAD+ => 11 Acetyl Coenzyme A + 7 FADH2 + 10 H+ + 10 NADH | mitochondrion | 4.2.1.17, 1.1.1.35, 1.1.1.211, 1.3.8.7, 1.3.8.8, 1.3.8.9, 2.3.1.16 | ACAA1 or HSD17B10 or ACADVL or HADHA or ACADL or ACADM or ECHS1 or HADHB or HADH or ACAA2 or ACAD9 | -
Enoyl Coenzyme A Hydratase | 10Z,13Z,16Z,19Z-Docosatetraenoyl Coenzyme A + 10 CoA + 6 FAD + 10 H2O + 10 NAD+ => 11 Acetyl Coenzyme A + 6 FADH2 + 10 H+ + 10 NADH | mitochondrion | 4.2.1.17, 1.1.1.35, 1.1.1.211, 1.3.8.7, 1.3.8.8, 1.3.8.9, 2.3.1.16 | ACAA1 or HSD17B10 or ACADVL or HADHA or ACADL or ACADM or ECHS1 or HADHB or HADH or ACAA2 or ACAD9 | -
Heptadecanoate transport into the mitochondria | CoA + Heptadecanoylcarnitine => L-Carnitine + Heptadecanoyl Coenzyme A | mitochondrion | 4.3.1.8 | - | -
HXCOAc | H2O + Hexanoyl Coenzyme A (N-C6:0Coenzyme A) => CoA + H+ + Hexanoate (N-C6:0) | cytoplasm | 3.1.2.2 | - | -
Transport of Isovaleryl-CoA from mitochondria into cytosol | Isovaleryl Coenzyme A [mitochondrion] => Isovaleryl Coenzyme A [cytoplasm] | several | - | DBI | -
Carnitine transferase | CoA + 6Z,9Z-Octadecadienoylcarnitine => L-Carnitine + (6Z,9Z)-Octadecadienoyl Coenzyme A | mitochondrion | - | - | -
Beta oxidation of fatty acid | 5 CoA + 3 FAD + 5 H2O + (6Z,9Z)-Octadecadienoyl Coenzyme A + 5 NAD+ => 5 Acetyl Coenzyme A + 3 FADH2 + 5 H+ + 5 NADH + Octanoyl Coenzyme A (N-C8:0 Coenzyme A) | mitochondrion | 4.2.1.74 | ACADM or ACADS | -
Fatty Acid Beta Oxidation Trans (C18:2->C16:2), Mitochondrial | CoA + FAD + H2O + (6Z,9Z)-Octadecadienoyl Coenzyme A + NAD+ => Acetyl Coenzyme A + FADH2 + H+ + NADH + Trans7,10-Hexadecadienoyl Coenzyme A | mitochondrion | - | (ACADVL) and (HADHA) and (HADHB) | -
Fatty Acid Beta Oxidation (C16:2->C16:2Oh), Mitochondrial | FAD + H2O + Trans7,10-Hexadecadienoyl Coenzyme A => 3-Hydroxy Trans7,10-Hexadecadienoyl Coenzyme A + FADH2 | mitochondrion | - | (ACADVL) and (HADHA) | -
Fatty Acid Beta Oxidation Trans (C16:2->C14:2), Mitochondrial | CoA + FAD + H2O + NAD+ + Trans7,10-Hexadecadienoyl Coenzyme A => Acetyl Coenzyme A + FADH2 + H+ + NADH + Trans5,8Tetradecadienoyl Coenzyme A | mitochondrion | - | (ACADVL) and (HADHA) and (HADHB) | -
Fatty Acid Beta Oxidation (C14:2->C14:2Oh), Mitochondrial | FAD + H2O + Trans5,8Tetradecadienoyl Coenzyme A => 3-Hydroxy Trans5,8Tetradecadienoyl Coenzyme A + FADH2 | mitochondrion | - | (ACADVL) and (HADHA) | -
Fatty Acid Beta Oxidation Trans (C14:2->C12:2), Mitochondrial | CoA + FAD + H2O + NAD+ + Trans5,8Tetradecadienoyl Coenzyme A => Acetyl Coenzyme A + FADH2 + H+ + NADH + Trans3,6Dodecadienoyl Coenzyme A | mitochondrion | - | (ACADVL) and (HADHA) and (HADHB) | -
Isomerization Trans (C12:2), Mitochondrial | Trans3,6Dodecadienoyl Coenzyme A => Trans2,6Dodecadienoyl Coenzyme A | mitochondrion | - | ECI1 | -
Fatty Acid Beta Oxidation Trans (C12:2->C10:1), Mitochondrial | CoA + H2O + NAD+ + Trans2,6Dodecadienoyl Coenzyme A => Acetyl Coenzyme A + H+ + NADH + Trans4Decenoyl Coenzyme A | mitochondrion | - | (ECHS1) and (HADH) and (ACAA2) | -
Fatty Acid Beta Oxidation Trans (C10:1->C10:2), Mitochondrial | FAD + Trans4Decenoyl Coenzyme A => Cis2Trans4Decadienoyl Coenzyme A + FADH2 | mitochondrion | - | ACADM | -
Fatty Acid Beta Oxidation Trans (C10:2->C10:1), Mitochondrial | Cis2Trans4Decadienoyl Coenzyme A + H+ + NADPH => 3-Decenoyl Coenzyme A + NADP+ | mitochondrion | - | DECR1 | -
Hydrolysis of Trans7, 10-Hexadecadienoylcoa to 7Z, 10Z-Hexadecadienoic Acid | H2O + Trans7,10-Hexadecadienoyl Coenzyme A => CoA + H+ + 7Z,10Z-Hexadecadienoic Acid | mitochondrion | 3.1.2.2 | ACOT2 or ACOT7 or ACOT8 or ACOT13 | -
Enoyl Coenzyme A Hydratase | 8 CoA + 6 FAD + 8 H2O + (6Z,9Z)-Octadecadienoyl Coenzyme A + 8 NAD+ => 9 Acetyl Coenzyme A + 6 FADH2 + 8 H+ + 8 NADH | mitochondrion | 4.2.1.17, 1.1.1.35, 1.1.1.211, 1.3.8.7, 1.3.8.8, 1.3.8.9, 2.3.1.16 | ACAA1 or HSD17B10 or ACADVL or HADHA or ACADL or ACADM or ECHS1 or HADHB or HADH or ACAA2 or ACAD9 | -
Carnitine transferase | CoA + 4 H+ + Linoleyl Carnitine => L-Carnitine + Linoleic Coenzyme A | mitochondrion | - | - | -
Beta oxidation of fatty acid | 5 CoA + 3 FAD + 5 H2O + Linoleic Coenzyme A + 5 NAD+ => 5 Acetyl Coenzyme A + 3 FADH2 + 5 H+ + 5 NADH + Octanoyl Coenzyme A (N-C8:0 Coenzyme A) | mitochondrion | 4.2.1.74 | ACADM or ACADS | -
Fatty Acid Beta Oxidation (C18:2->C16:2), Mitochondrial | CoA + FAD + H2O + Linoleic Coenzyme A + NAD+ => Acetyl Coenzyme A + FADH2 + H+ + 7,10-Hexadecadienoyl Coenzyme A + NADH | mitochondrion | - | (ACADVL) and (HADHA) and (HADHB) | -
Fatty Acid Beta Oxidation (C16:2->C14:2), Mitochondrial | CoA + FAD + H2O + 7,10-Hexadecadienoyl Coenzyme A + NAD+ => Acetyl Coenzyme A + FADH2 + H+ + NADH + 5,8-Tetradecadienoyl Coenzyme A | mitochondrion | - | (ACADVL) and (HADHA) and (HADHB) | -
Fatty Acid Beta Oxidation (C18:2->C18:2Oh), Mitochondrial | FAD + H2O + Linoleic Coenzyme A => 3-Hydroxyoctadecadienoyl Coenzyme A + FADH2 | mitochondrion | - | (ACADVL) and (HADHA) | -
RE1516M | FAD + Linoleic Coenzyme A <=> Trans,Cis,Cis-2,9,12-Octadecatrienoyl Coenzyme A + FADH2 | mitochondrion | 1.3.99.13 | ACADL or ACOX1 | -
Enoyl Coenzyme A Hydratase | Trans,Cis,Cis-2,9,12-Octadecatrienoyl Coenzyme A + H2O <=> (3S)-3-Hydroxylinoleoyl Coenzyme A | mitochondrion | 4.2.1.17 | ECHS1 or HADHA or EHHADH or HADHB | -
3-Hydroxyacyl Coenzyme A Dehydrogenase | (3S)-3-Hydroxylinoleoyl Coenzyme A + NAD+ => 3-Oxolinoleoyl Coenzyme A + H+ + NADH | mitochondrion | 1.1.1.35 | HADHA or HSD17B4 or EHHADH or HADH or HSD17B10 or HADHB | -
Carnitine transferase | CoA + 4 H+ + Alpha-Linolenyl Carnitine => L-Carnitine + Alpha-Linolenoyl Coenzyme A | mitochondrion | - | - | -
Beta oxidation of fatty acid | 5 CoA + 2 FAD + 5 H2O + Alpha-Linolenoyl Coenzyme A + 5 NAD+ => 5 Acetyl Coenzyme A + 2 FADH2 + 5 H+ + 5 NADH + Octanoyl Coenzyme A (N-C8:0 Coenzyme A) | mitochondrion | 4.2.1.74 | ACADM or ACADS | -
Fatty Acid Beta Oxidation (C18:3->C16:3), Mitochondrial | CoA + FAD + H2O + Alpha-Linolenoyl Coenzyme A + NAD+ => Acetyl Coenzyme A + FADH2 + H+ + 7,10,13-Hexadecatrienoyl Coenzyme A + NADH | mitochondrion | - | (ACADVL) and (HADHA) and (HADHB) | -